photorespiration III in an organism or community that the file does not name
Subsystem of filtered-Reactions.tbl (DriesClose/Validation-PaRMMoSaHN), a genome-scale metabolic model of an organism or community that the file does not name. It holds 6 reactions and 6 genes.

- NAD + Glycolate => H+ + Glyoxalate + NADH in the cytosol. Glycolate:NAD+ oxidoreductase (EC 1.1.1.29), encoded by EGBHEG_01005 or EGBHEG_05940 or EGBHEG_12360 or EGBHEG_17880. KEGG R00717; MetaNetX MNXR100331.
- NAD + Glycerate <=> H+ + NADH + Hydroxypyruvate in the cytosol. D-Glycerate:NAD+ 2-oxidoreductase (EC 1.1.1.29), encoded by EGBHEG_01005 or EGBHEG_05940 or EGBHEG_12360 or EGBHEG_17880. KEGG R01388; MetaNetX MNXR100325.
- ATP + Glycerate => H+ + ADP + 3-Phosphoglycerate in the cytosol. ATP:(R)-glycerate 3-phosphotransferase (EC 2.7.1.31), encoded by EGBHEG_08935. KEGG R01514; MetaNetX MNXR100328.
- ATP + Glycerate => H+ + ADP + 2-Phospho-D-glycerate in the cytosol. ATP:(R)-glycerate 2-phosphotransferase (EC 2.7.1.31), encoded by EGBHEG_08935. KEGG R08572; MetaNetX MNXR100329.
- H2O + Glycine + 5-10-Methylenetetrahydrofolate <=> L-Serine + Tetrahydrofolate in the cytosol. 5,10-Methylenetetrahydrofolate:glycine hydroxymethyltransferase (EC 2.1.2.1), encoded by EGBHEG_00590. KEGG R00945; MetaNetX MNXR100142.
- L-Serine + H4MPT => H2O + Glycine + 5,10-Methylenetetrahydromethanopterin in the cytosol. 5,10-methylenetetrahydromethanopterin:glycine hydroxymethyltransferase (EC 2.1.2.1), encoded by EGBHEG_00590.

Genes: EGBHEG_01005, EGBHEG_05940, EGBHEG_12360, EGBHEG_17880, EGBHEG_00590, EGBHEG_08935